Pathway: Chloroalkane and chloroalkene degradation - Bifidobacterium adolescentis JCM 19861
KEGG pathway bfj00625
Organism: Bifidobacterium adolescentis JCM 19861 (Prokaryotes > Bacteria > Actinomycetota > Bifidobacterium)
Projected from a reference pathway through KEGG orthologs, so not all of it need apply to this organism.
Class: Metabolism > Xenobiotics biodegradation and metabolism

## Reactions
- trans-3-Chloro-2-propene-1-ol => trans-3-Chloroallyl aldehyde. trans-3-Chloro-2-propene-1-ol + NAD+ <=> trans-3-Chloroallyl aldehyde + NADH + H+ (R05233, EC 1.1.1.1). Catalysed by acetaldehyde dehydrogenase / alcohol dehydrogenase: adhE (B19861_03150).
- cis-3-Chloro-2-propene-1-ol => cis-3-Chloroallyl aldehyde. cis-3-Chloro-2-propene-1-ol + NAD+ <=> cis-3-Chloroallyl aldehyde + NADH + H+ (R05234, EC 1.1.1.1). Catalysed by acetaldehyde dehydrogenase / alcohol dehydrogenase: adhE.
